47678.0 (lanl/friendlyNets): Phenylalanine, tyrosine and tryptophan biosynthesis
Organism: Bacteroides caccae
18 reactions and 16 genes.
The model file names no subsystems; reactions are grouped by the subsystem or pathway that their identifiers have in BiGG, VMH, KEGG or MetaCyc, so a group may be only a fragment of its pathway.

1. ATP:shikimate 3-phosphotransferase, EC 2.7.1.71
   Shikimate + ATP => 3-phosphoshikimate + ADP + H+  (cytosol)
   Genes: QQT78169.1

2. Phosphoenolpyruvate:3-phosphoshikimate 5-O-(1-carboxyvinyl)-transferase, EC 2.5.1.19
   Phosphoenolpyruvate + 3-phosphoshikimate <=> Phosphate + 5-O--1-Carboxyvinyl-3-phosphoshikimate  (cytosol)
   Genes: QQT78943.1

3. 5-O-(1-Carboxyvinyl)-3-phosphoshikimate phosphate-lyase (chorismate-forming), EC 4.2.3.5
   5-O--1-Carboxyvinyl-3-phosphoshikimate => Phosphate + Chorismate  (cytosol)
   Genes: QQT79058.1

4. Chorismate pyruvate-lyase (amino-accepting), EC 4.1.3.27
   Chorismate + L-Glutamine => Anthranilate + Pyruvate + L-Glutamate + H+  (cytosol)
   Genes: QQT79741.1 and QQT79740.1

5. N-(5-Phospho-D-ribosyl)anthranilate:pyrophosphate phosphoribosyl-transferase, EC 2.4.2.18
   Anthranilate + PRPP => PPi + H+ + N-5-phosphoribosyl-anthranilate  (cytosol)
   Genes: QQT79739.1

6. N-(5-Phospho-beta-D-ribosyl)anthranilate ketol-isomerase, EC 5.3.1.24
   N-5-phosphoribosyl-anthranilate <=> 1-(2-carboxyphenylamino)-1-deoxyribulose 5-phosphate  (cytosol)
   Genes: QQT79737.1

7. 1-(2-Carboxyphenylamino)-1-deoxy-D-ribulose-5-phosphate carboxy-lyase(cyclizing), EC 4.1.1.48
   H+ + 1-(2-carboxyphenylamino)-1-deoxyribulose 5-phosphate => H2O + CO2 + Indoleglycerol phosphate  (cytosol)
   Genes: QQT79738.1

8. (1S,2R)-1-C-(indol-3-yl)glycerol 3-phosphate D-glyceraldehyde-3-phosphate-lyase, EC 4.1.2.8, 4.2.1.20
   Indoleglycerol phosphate <=> Glyceraldehyde3-phosphate + indol  (cytosol)
   Genes: QQT79742.1 and QQT79736.1

9. L-serine hydro-lyase (adding indole; L-tryptophan-forming), EC 4.2.1.122, 4.2.1.20
   L-Serine + indol => L-Tryptophan + H2O  (cytosol)
   Genes: QQT79742.1 and QQT79736.1

10. Chorismate pyruvatemutase, EC 5.4.99.5
   Chorismate => Prephenate  (cytosol)
   Genes: QQT77844.1 or QQT77842.1

11. Prephenate:NAD+ oxidoreductase(decarboxylating), EC 1.3.1.12
   Prephenate + NAD => p-hydroxyphenylpyruvate + NADH + CO2  (cytosol)
   Genes: QQT78943.1 or QQT77845.1

12. Prephenate:NADP+ oxidoreductase(decarboxylating), EC 1.3.1.13
   NADP + Prephenate => NADPH + CO2 + p-hydroxyphenylpyruvate  (cytosol)
   Genes: QQT77845.1

13. prephenate hydro-lyase (decarboxylating; phenylpyruvate-forming), EC 4.2.1.51, 4.2.1.91
   H+ + Prephenate => Phenylpyruvate + H2O + CO2  (cytosol)
   Genes: QQT77844.1 or QQT77842.1

14. chorismate pyruvate-lyase (amino-accepting; anthranilate-forming), EC 4.1.3.27
   NH3 + Chorismate => H2O + Pyruvate + H+ + Anthranilate  (cytosol)
   Genes: QQT79741.1 and QQT79740.1

15. Shikimate:NADP+ 3-oxidoreductase, EC 1.1.1.25, 1.1.1.282
   NADP + Shikimate <=> 3-Dehydroshikimate + NADPH + H+  (cytosol)
   Genes: QQT77654.1

16. Phosphoenolpyruvate:D-erythrose-4-phosphate C-(1-carboxyvinyl)transferase (phosphate hydrolysing, 2-carboxy-2-oxoethyl-forming), EC 2.5.1.54, 4.1.2.15
   H2O + Phosphoenolpyruvate + D-Erythrose4-phosphate => Phosphate + DAHP  (cytosol)
   Genes: QQT77844.1

17. 2-Dehydro-3-deoxy-D-arabino-heptonate 7-phosphate phosphate-lyase (cyclyzing), EC 4.2.3.4
   DAHP => 5-Dehydroquinate + Phosphate  (cytosol)
   Genes: QQT77783.1

18. 3-Dehydroquinate hydro-lyase, EC 4.2.1.10
   5-Dehydroquinate => H2O + 3-Dehydroshikimate  (cytosol)
   Genes: QQT78521.1

Genes: QQT79742.1, QQT79736.1, QQT78169.1, QQT78943.1, QQT77845.1, QQT77783.1, QQT79741.1, QQT79740.1, QQT77844.1, QQT77842.1, QQT77654.1, QQT79058.1, QQT79737.1, QQT79739.1, QQT78521.1, QQT79738.1